Reactions with no subsystem in Listeria monocytogenes EGD-e
Subsystem of No description (dengxiao01/model_contorl), a genome-scale metabolic model of Listeria monocytogenes EGD-e. It holds 114 reactions and 116 genes.

1. mnxr106968, EC 2.1.3.3, 2.1.3.6
   putrescine + carbamoyl phosphate <=> N-carbamoylputrescine + H(+) + phosphate  (generic compartment 1)
   Genes: ptcA;lmo0036

2. mnxr113436, EC 1.1.1.85
   NADH + CO2 + 4-methyl-2-oxopentanoate <=> (2R,3S)-3-isopropylmalate + NAD(+)  (generic compartment 1)
   Genes: leuB;lmo1988

3. mnxr113536, EC 4.2.1.33
   (2S)-2-isopropylmalate <=> (2R,3S)-3-isopropylmalate  (generic compartment 1)
   Genes: leuC;lmo1989 or leuD;lmo1990

4. mnxr165835, EC 2.1.1.74
   5-methyluridine(54) in tRNA + (6S)-5,6,7,8-tetrahydrofolate + NAD(+) <=> uridine(54) in tRNA + NADH + (6R)-5,10-methylene-5,6,7,8-tetrahydrofolate  (generic compartment 1)
   Genes: trmFO;gid;lmo1276

5. mnxr171807, EC 2.1.1.74
   5-methyluridine(54) in tRNA + (6S)-5,6,7,8-tetrahydrofolate + NADP(+) <=> uridine(54) in tRNA + (6R)-5,10-methylene-5,6,7,8-tetrahydrofolate + NADPH  (generic compartment 1)
   Genes: trmFO;gid;lmo1276

6. mnxr165842, EC 2.1.2.10
   (R)-N(6)-dihydrolipoyl-L-lysyl-[protein] + (6R)-5,10-methylene-5,6,7,8-tetrahydrofolate + NH4(+) <=> (R)-N(6)-(S(8)-aminomethyldihydrolipoyl)-L-lysyl-[protein] + (6S)-5,6,7,8-tetrahydrofolate  (generic compartment 1)
   Genes: gcvT;lmo1348

7. mnxr166347, EC 2.1.2.9
   N-formyl-L-methionyl-tRNA(fMet) + (6S)-5,6,7,8-tetrahydrofolate <=> L-methionyl-tRNA(fMet) + (6S)-10-formyltetrahydrofolate  (generic compartment 1)
   Genes: fmt;lmo1823

8. mnxr168371, EC 2.3.1.286
   N(6)-acetyl-L-lysyl-[protein] + NAD(+) + H2O <=> L-lysyl-[protein] + nicotinamide + 2''-O-acetyl-ADP-D-ribose  (generic compartment 1)
   Genes: cobB;lmo2739

9. mnxr170231
   N(6),N(6),N(6)-trimethyl-L-lysyl-[protein] + 3 S-adenosyl-L-homocysteine <=> L-lysyl-[protein] + 3 (S)-S-adenosyl-L-methionine  (generic compartment 1)
   Genes: prmA;lmo1471

10. mnxr166007, EC 1.97.1.4
   reduced + glycyl-[formate C-acetyltransferase] + (S)-S-adenosyl-L-methionine <=> glycin-2-yl radical-[formate C-acetyltransferase] + semiquinone + 5'-deoxyadenosine + L-methionine  (generic compartment 1)
   Genes: pflA;pflC;lmo1407

11. mnxr168241, EC 2.1.1.192
   2 oxidized [2Fe-2S]-[ferredoxin] + 2-methyladenosine(2503) in 23S rRNA + S-adenosyl-L-homocysteine + 5'-deoxyadenosine + L-methionine <=> 2 reduced [2Fe-2S]-[ferredoxin] + adenosine(2503) in 23S rRNA + 2 (S)-S-adenosyl-L-methionine  (generic compartment 1)
   Genes: rlmN;lmo0482

12. mnxr166072, EC 1.18.1.2, 1.18.1.7
   2 oxidized [2Fe-2S]-[ferredoxin] + NADPH <=> 2 reduced [2Fe-2S]-[ferredoxin] + NADP(+)  (generic compartment 1)
   Genes: lmo1961 or lmo2390

13. mnxr166331, EC 2.8.1.4
   2 oxidized [2Fe-2S]-[ferredoxin] + [ThiI sulfur-carrier protein]-L-cysteine + a 4-thiouridine in tRNA + diphosphate + AMP <=> 2 reduced [2Fe-2S]-[ferredoxin] + [ThiI sulfur-carrier protein]-S-sulfanyl-L-cysteine + a uridine in tRNA + ATP  (generic compartment 1)
   Genes: thiI;lmo1592

14. mnxr166356, EC 1.17.7.4
   2 oxidized [2Fe-2S]-[ferredoxin] + isopentenyl diphosphate + H2O <=> 2 reduced [2Fe-2S]-[ferredoxin] + (2E)-4-hydroxy-3-methylbut-2-enyl diphosphate  (generic compartment 1)
   Genes: ispH;lytB;lmo1451

15. mnxr166373, EC 1.17.7.4
   2 oxidized [2Fe-2S]-[ferredoxin] + dimethylallyl diphosphate + H2O <=> 2 reduced [2Fe-2S]-[ferredoxin] + (2E)-4-hydroxy-3-methylbut-2-enyl diphosphate  (generic compartment 1)
   Genes: ispH;lytB;lmo1451

16. mnxr168323, EC 2.1.1.192
   2 oxidized [2Fe-2S]-[ferredoxin] + 2-methyladenosine(37) in tRNA + S-adenosyl-L-homocysteine + 5'-deoxyadenosine + L-methionine <=> 2 reduced [2Fe-2S]-[ferredoxin] + adenosine(37) in tRNA + 2 (S)-S-adenosyl-L-methionine  (generic compartment 1)
   Genes: rlmN;lmo0482

17. mnxr166489, EC 2.5.1.75
   adenosine(37) in tRNA + dimethylallyl diphosphate <=> N(6)-dimethylallyladenosine(37) in tRNA + diphosphate  (generic compartment 1)
   Genes: miaA;lmo1294

18. mnxr167256, EC 2.3.1.234
   adenosine(37) in tRNA + L-threonylcarbamoyladenylate <=> N(6)-L-threonylcarbamoyladenosine(37) in tRNA + AMP  (generic compartment 1)
   Genes: tsaD;gcp;lmo2075

19. mnxr166032, EC 2.1.1.182
   adenosine(1518)/adenosine(1519) in 16S rRNA + 4 (S)-S-adenosyl-L-methionine <=> N(6)-dimethyladenosine(1518)/N(6)-dimethyladenosine(1519) in 16S rRNA + 4 S-adenosyl-L-homocysteine  (generic compartment 1)
   Genes: rsmA;ksgA;lmo0188

20. mnxr166353, EC 2.1.1.80
   L-glutamyl-[protein] + (S)-S-adenosyl-L-methionine <=> [protein]-L-glutamate 5-O-methyl ester + S-adenosyl-L-homocysteine  (generic compartment 1)
   Genes: cheR;lmo0683

21. mnxr167225, EC 2.1.1.228
   guanosine(37) in tRNA + (S)-S-adenosyl-L-methionine <=> N(1)-methylguanosine(37) in tRNA + S-adenosyl-L-homocysteine  (generic compartment 1)
   Genes: trmD;lmo1792

22. mnxr168197, EC 2.1.1.163
   a menaquinol + S-adenosyl-L-homocysteine <=> a 2-demethylmenaquinol + (S)-S-adenosyl-L-methionine  (generic compartment 1)
   Genes: menG;lmo1931

23. mnxr166753, EC 2.4.99.17
   7-aminomethyl-7-carbaguanosine(34) in tRNA + (S)-S-adenosyl-L-methionine <=> epoxyqueuosine(34) in tRNA + adenine + L-methionine  (generic compartment 1)
   Genes: queA;lmo1531

24. mnxr166754, EC 1.17.99.6
   queuosine(34) in tRNA + A + H2O <=> epoxyqueuosine(34) in tRNA + AH2  (generic compartment 1)
   Genes: queG;lmo0934

25. mnxr168324
   S-sulfanyl-L-cysteinyl-[cysteine desulfurase] + [sulfur-carrier protein ThiS]-C-terminal Gly-Gly-AMP + AH2 <=> L-cysteinyl-[cysteine desulfurase] + [sulfur-carrier protein ThiS]-C-terminal Gly-NH-CH2-C(O)SH + A + AMP  (generic compartment 1)
   Genes: thiI;lmo1592

26. mnxr168982, EC 2.8.1.13
   L-cysteinyl-[protein] + 2-thiouridine(34) in tRNA + diphosphate + A + AMP <=> S-sulfanyl-L-cysteinyl-[protein] + uridine(34) in tRNA + AH2 + ATP  (generic compartment 1)
   Genes: mnmA;trmU;lmo1512

27. mnxr169382, EC 4.1.99.22
   (8S)-3',8-cyclo-7,8-dihydroguanosine 5'-triphosphate + 5'-deoxyadenosine + A + L-methionine <=> (S)-S-adenosyl-L-methionine + GTP + AH2  (generic compartment 1)
   Genes: moaA;lmo1047

28. mnxr168206, EC 2.1.1.33
   N(7)-methylguanosine(46) in tRNA + S-adenosyl-L-homocysteine <=> guanosine(46) in tRNA + (S)-S-adenosyl-L-methionine  (generic compartment 1)
   Genes: trmB;lmo1615

29. mnxr168217, EC 2.1.1.177
   pseudouridine(1915) in 23S rRNA + (S)-S-adenosyl-L-methionine <=> N(3)-methylpseudouridine(1915) in 23S rRNA + S-adenosyl-L-homocysteine  (generic compartment 1)
   Genes: rlmH;lmo0293

30. mnxr168236, EC 2.1.1.297
   L-glutaminyl-[peptide chain release factor] + (S)-S-adenosyl-L-methionine <=> N(5)-methyl-L-glutaminyl-[peptide chain release factor] + S-adenosyl-L-homocysteine  (generic compartment 1)
   Genes: prmC;lmo2542

31. mnxr168244, EC 2.1.1.199
   cytidine(1402) in 16S rRNA + (S)-S-adenosyl-L-methionine <=> N(4)-methylcytidine(1402) in 16S rRNA + S-adenosyl-L-homocysteine  (generic compartment 1)
   Genes: rsmH;mraW;lmo2041

32. mnxr189370, EC 1.6.99.1
   AH2 + NADP(+) <=> A + NADPH  (generic compartment 1)
   Genes: namA;lmo2471

33. mnxr165600, EC 6.1.1.10
   tRNA(Met) + ATP + L-methionine <=> diphosphate + AMP + L-Methionyl-tRNA (Met)  (generic compartment 1)
   Genes: metG;metS;lmo0177

34. mnxr166062, EC 1.8.4.11, 1.8.4.13
   [thioredoxin]-dithiol + L-methionine (S)-S-oxide <=> [thioredoxin]-disulfide + L-methionine + H2O  (generic compartment 1)
   Genes: msrA;lmo1860

35. mnxr165651, EC 1.8.4.11
   [thioredoxin]-dithiol + L-methionyl-(S)-S-oxide-[protein] <=> [thioredoxin]-disulfide + L-methionyl-[protein] + H2O  (generic compartment 1)
   Genes: msrA;lmo1860

36. mnxr166087, EC 1.8.1.9
   [thioredoxin]-dithiol + NADP(+) <=> [thioredoxin]-disulfide + NADPH  (generic compartment 1)
   Genes: trxB;lmo2478

37. mnxr166328, EC 1.8.4.12
   [thioredoxin]-dithiol + L-methionyl-(R)-S-oxide-[protein] <=> [thioredoxin]-disulfide + L-methionyl-[protein] + H2O  (generic compartment 1)
   Genes: msrB;lmo1859

38. mnxr171840, EC 1.11.1.24
   [thioredoxin]-dithiol + a hydroperoxide <=> [thioredoxin]-disulfide + a ribonucleoside + H2O  (generic compartment 1)
   Genes: tpx;lmo1583

39. mnxr168366, EC 1.17.7.3
   reduced + 2-C-methyl-D-erythritol 2,4-cyclic diphosphate <=> oxidized + (2E)-4-hydroxy-3-methylbut-2-enyl diphosphate + H2O  (generic compartment 1)
   Genes: ispG;lmo1441

40. mnxr165528, EC 1.2.1.70
   tRNA(Glu) + (S)-4-amino-5-oxopentanoate + NADP(+) <=> L-Glutamyl-tRNA(Glu) + NADPH  (generic compartment 1)
   Genes: hemA;lmo1557

41. mnxr166281, EC 6.1.1.17
   tRNA(Glu) + ATP + L-glutamate <=> diphosphate + AMP + L-Glutamyl-tRNA(Glu)  (generic compartment 1)
   Genes: gltX;lmo0237

42. mnxr192328, EC 1.7.1.17, 1.7.1.6
   2 NADH + 2-(4-dimethylaminophenyl)diazenylbenzoate + 2 H(+) <=> anthranilate + N,N-dimethyl-1,4-phenylenediamine + 2 NAD(+)  (generic compartment 1)
   Genes: azoR1;lmo0611 or azoR2;lmo0786

43. mnxr194530
   NADH + 2 a quinone <=> 2 a 1,4-benzosemiquinone + NAD(+)  (generic compartment 1)
   Genes: azoR1;lmo0611 or azoR2;lmo0786

44. mnxr113698, EC 2.7.7.85
   3',3'-c-di-AMP + 2 diphosphate <=> 2 ATP  (generic compartment 1)
   Genes: dacA;cdaA;lmo2120

45. mnxr114816, EC 1.3.98.5
   2 CO2 + heme b + 4 H2O <=> 2 H(+) + Fe-coproporphyrin III + 2 H2O2  (generic compartment 1)
   Genes: chdC;hemQ;lmo2113

46. mnxr147300, EC 2.7.1.85
   6-phospho-beta-D-glucosyl-(1->4)-beta-D-glucose + ADP <=> H(+) + ATP + D-cellobiose  (generic compartment 1)
   Genes: bglK;lmo2764

47. mnxr165396, EC 6.1.1.1
   tRNA(Tyr) + ATP + L-tyrosine <=> diphosphate + AMP + L-Tyrosyl-tRNA(Tyr)  (generic compartment 1)
   Genes: tyrS;lmo1598

48. mnxr165413, EC 3.1.4.3
   a 1,2-diacyl-sn-glycero-3-phosphocholine + H2O <=> a 1,2-diacyl-sn-glycerol + phosphocholine  (generic compartment 1)
   Genes: plcB;prtC;lmo0205

49. mnxr165849, EC 4.6.1.13
   a 1,2-diacyl-sn-glycero-3-phospho-(1D-myo-inositol) <=> a 1,2-diacyl-sn-glycerol + 1D-myo-inositol 1,2-cyclic phosphate  (generic compartment 1)
   Genes: plcA;pic;lmo0201

50. mnxr165416, EC 2.7.7.56
   tRNA(n) + a ribonucleoside 5'-diphosphate <=> tRNA(n+1) + phosphate  (generic compartment 1)
   Genes: rph;lmo1238

51. mnxr165425, EC 6.1.1.9
   tRNA(Val) + L-valine + ATP <=> diphosphate + AMP + L-Valyl-tRNA(Val)  (generic compartment 1)
   Genes: valS;lmo1552

52. mnxr165442, EC 6.1.1.5
   tRNA(Ile) + ATP + L-isoleucine <=> diphosphate + AMP + L-Isoleucyl-tRNA(Ile)  (generic compartment 1)
   Genes: ileS;lmo2019

53. mnxr165450, EC 6.1.1.22
   tRNA(Asn) + L-asparagine + ATP <=> diphosphate + AMP + L-Asparaginyl-tRNA(Asn)  (generic compartment 1)
   Genes: asnS;lmo1896

54. mnxr165672, EC 6.3.5.6
   L-aspartyl-tRNA(Asn) + L-glutamine + ATP + H2O <=> ADP + L-glutamate + L-Asparaginyl-tRNA(Asn) + phosphate  (generic compartment 1)
   Genes: gatB;lmo1754 or gatC;lmo1756

55. mnxr165884, EC 6.3.5.7
   L-glutamyl-tRNA(Gln) + L-glutamine + ATP + H2O <=> ADP + L-glutamate + L-Glutaminyl-tRNA(Gln) + phosphate  (generic compartment 1)
   Genes: gatA;lmo1755 or gatB;lmo1754 or gatC;lmo1756

56. mnxr165482, EC 6.1.1.4
   tRNA(Leu) + L-leucine + ATP <=> diphosphate + AMP + L-Leucyl-tRNA(Leu)  (generic compartment 1)
   Genes: leuS;lmo1660

57. mnxr165490, EC 5.3.1.9
   aldehydo-D-glucose 6-phosphate <=> keto-D-fructose 6-phosphate  (generic compartment 1)
   Genes: pgi;lmo2367

58. mnxr165509, EC 2.3.1.180
   3-oxobutanoyl-[ACP] + CO2 + CoA <=> acetyl-CoA + carboxyacetyl-[acyl-carrier protein]  (generic compartment 1)
   Genes: fabH;lmo2202

59. mnxr170349, EC 2.1.3.15
   N(6)-biotinyl-L-lysyl-[protein] + malonyl-CoA <=> N(6)-carboxybiotinyl-L-lysyl-[protein] + acetyl-CoA  (generic compartment 1)
   Genes: accA;lmo1572 or accD;lmo1573

60. mnxr165522, EC 6.1.1.11
   tRNA(Ser) + ATP + L-serine <=> L-seryl-tRNA(Ser) + diphosphate + AMP  (generic compartment 1)
   Genes: serS;lmo2747

61. mnxr165582, EC 4.2.1.59
   a (2E)-enoyl-[ACP] + H2O <=> a (3R)-hydroxyacyl-[ACP]  (generic compartment 1)
   Genes: fabZ;lmo2524

62. mnxr165638, EC 3.1.1.96
   tRNA + a D-alpha-amino acid <=> a D-aminoacyl-tRNA + H2O  (generic compartment 1)
   Genes: dtd;lmo1522

63. mnxr165659, EC 6.1.1.15
   tRNA(Pro) + L-proline + ATP <=> diphosphate + AMP + L-Prolyl-tRNA(Pro)  (generic compartment 1)
   Genes: proS;lmo1319

64. mnxr165664, EC 2.7.7.72
   a tRNA precursor + 2 CTP + ATP <=> a tRNA with a 3' CCA end + 3 diphosphate  (generic compartment 1)
   Genes: cca;lmo1905

65. mnxr165801, EC 2.3.1.200
   N(6)-lipoyl-L-lysyl-[glycine-cleavage complex H protein] + L-lysyl-[lipoyl-carrier protein] <=> L-lysyl-[glycine-cleavage complex H protein] + (R)-N(6)-lipoyl-L-lysyl-[lipoyl-carrier protein]  (generic compartment 1)
   Genes: lipL;lmo2566

66. mnxr165870, EC 6.1.1.21
   tRNA(His) + L-histidine + ATP <=> diphosphate + AMP + L-Histidyl-tRNA(His)  (generic compartment 1)
   Genes: hisS;lmo1520

67. mnxr165903, EC 6.1.1.16
   tRNA(Cys) + ATP + L-cysteine <=> diphosphate + AMP + L-Cysteinyl-tRNA(Cys)  (generic compartment 1)
   Genes: cysS;lmo0239

68. mnxr165918, EC 2.7.11.1, 2.7.11.11, 2.7.11.12, 2.7.11.13, 2.7.11.17, 2.7.11.21, 2.7.11.22, 2.7.11.24, 2.7.11.25, 2.7.12.1, 2.7.12.2
   O-phospho-L-seryl-[protein] + ADP <=> L-seryl-[protein] + ATP  (generic compartment 1)
   Genes: rsbW;lmo0894

69. mnxr166103, EC 3.1.3.16
   O-phospho-L-seryl-[protein] + H2O <=> L-seryl-[protein] + phosphate  (generic compartment 1)
   Genes: stp;lmo1821

70. mnxr165929, EC 2.7.4.6
   ATP + a ribonucleoside 5'-diphosphate <=> ADP + a ribonucleoside 5'-triphosphate  (generic compartment 1)
   Genes: ndk;lmo1929

71. mnxr166137, EC 2.7.7.48, 2.7.7.6
   RNA(n) + a ribonucleoside 5'-triphosphate <=> RNA(n+1) + diphosphate  (generic compartment 1)
   Genes: rpoA;lmo2606 or rpoB;lmo0258 or rpoC;lmo0259 or rpoY;lmo1028 or rpoZ;lmo1826

72. mnxr166188, EC 2.7.7.8
   RNA(n) + a ribonucleoside 5'-diphosphate <=> RNA(n+1) + phosphate  (generic compartment 1)
   Genes: pnp;lmo1331

73. mnxr166021, EC 6.1.1.20
   tRNA(Phe) + ATP + L-phenylalanine <=> diphosphate + AMP + L-Phenylalanyl-tRNA(Phe)  (generic compartment 1)
   Genes: pheS;lmo1221 or pheT;lmo1222

74. mnxr166034, EC 6.1.1.12
   tRNA(Asp) + L-aspartate + ATP <=> diphosphate + AMP + L-Aspartyl-tRNA(Asp)  (generic compartment 1)
   Genes: aspS;lmo1519

75. mnxr166047, EC 2.4.2.1
   alpha-D-ribose 1-phosphate + a purine nucleobase <=> a purine D-ribonucleoside + phosphate  (generic compartment 1)
   Genes: deoD;lmo1856

76. mnxr166084, EC 6.1.1.19
   tRNA(Arg) + ATP + L-arginine <=> diphosphate + AMP + L-Arginyl-tRNA(Arg)  (generic compartment 1)
   Genes: argS;lmo2561

77. mnxr166108, EC 6.1.1.6
   L-lysyl-tRNA(Lys) + diphosphate + AMP <=> tRNA(Lys) + L-lysine + ATP  (generic compartment 1)
   Genes: lysS;lmo0228

78. mnxr168393, EC 6.3.4.19
   cytidine(34) in tRNA(Ile2) + L-lysine + ATP <=> lysidine(34) in tRNA(Ile2) + diphosphate + AMP  (generic compartment 1)
   Genes: tilS/hprT;lmo0219

79. mnxr166165, EC 1.14.14.18
   3 reduced [NADPH--hemoprotein reductase] + heme b + 3 O2 <=> 3 oxidized [NADPH--hemoprotein reductase] + biliverdin IXalpha + CO + Fe(2+) + 3 H2O  (generic compartment 1)
   Genes: isdG;lmo0484

80. mnxr169272
   2 H(+) + 2 Fe(2+) + H2O2 <=> 2 Fe(3+) + 2 H2O  (generic compartment 1)
   Genes: dps;flp;fri;lmo0943

81. mnxr166205, EC 5.4.99.12
   uridine(38/39/40) in tRNA <=> pseudouridine(38/39/40) in tRNA  (generic compartment 1)
   Genes: truA;lmo2598

82. mnxr166304, EC 2.7.3.9
   L-histidyl-[protein] + phosphoenolpyruvate <=> N(pros)-phospho-L-histidyl-[protein] + pyruvate  (generic compartment 1)
   Genes: ptsI;lmo1003

83. mnxr166309, EC 5.1.3.9
   an N-acyl-D-mannosamine 6-phosphate <=> an N-acyl-D-glucosamine 6-phosphate  (generic compartment 1)
   Genes: nanE;lmo2801

84. mnxr166322, EC 6.1.1.2
   tRNA(Trp) + ATP + L-tryptophan <=> diphosphate + AMP + L-Tryptophanyl-tRNA(Trp)  (generic compartment 1)
   Genes: trpS;lmo2198

85. mnxr166324, EC 2.4.2.29
   guanosine(34) in tRNA + 7-aminomethyl-7-carbaguanine <=> 7-aminomethyl-7-carbaguanosine(34) in tRNA + guanine  (generic compartment 1)
   Genes: tgt;lmo1530

86. mnxr166349, EC 3.5.1.88
   N-terminal N-formyl-L-methionyl-[peptide] + H2O <=> N-terminal L-methionyl-[peptide] + formate  (generic compartment 1)
   Genes: def;lmo1051

87. mnxr166363, EC 6.1.1.3
   tRNA(Thr) + L-threonine + ATP <=> diphosphate + AMP + L-Threonyl-tRNA(Thr)  (generic compartment 1)
   Genes: thrS;lmo1559

88. mnxr166714
   2 1,2-diacyl-sn-glycero-3-phospho-(1'-sn-glycerol) <=> a cardiolipin + glycerol  (generic compartment 1)
   Genes: cls;lmo2503

89. mnxr166881, EC 2.5.1.n9
   diphosphate + 3-heptaprenyl-sn-glycero-1-phosphate <=> sn-glycerol 1-phosphate + all-trans-heptaprenyl diphosphate  (generic compartment 1)
   Genes: pcrB;lmo1760

90. mnxr170772, EC 2.5.1.145
   L-cysteinyl-[prolipoprotein] + 1,2-diacyl-sn-glycero-3-phospho-(1'-sn-glycerol) <=> S-1,2-diacyl-sn-glyceryl-L-cysteinyl-[prolipoprotein] + sn-glycerol 1-phosphate  (generic compartment 1)
   Genes: lgt;lmo2482

91. mnxr167172, EC 2.4.2.1
   2-deoxy-alpha-D-ribose 1-phosphate + a purine nucleobase <=> a purine 2'-deoxy-D-ribonucleoside + phosphate  (generic compartment 1)
   Genes: deoD;lmo1856

92. mnxr168153, EC 2.3.1.274
   a fatty acyl-[ACP] + phosphate <=> holo-[ACP] + an acyl phosphate  (generic compartment 1)
   Genes: plsX;lmo1809

93. mnxr165507, EC 2.7.8.7
   holo-[ACP] + adenosine 3',5'-bisphosphate <=> apo-[ACP] + CoA  (generic compartment 1)
   Genes: acpS;lmo0885

94. mnxr165696, EC 3.6.1.7
   an acyl phosphate + H2O <=> a carboxylate + phosphate  (generic compartment 1)
   Genes: acyP;lmo1381

95. mnxr168179, EC 5.4.99.25
   uridine(55) in tRNA <=> pseudouridine(55) in tRNA  (generic compartment 1)
   Genes: truB;lmo1328

96. mnxr168189, EC 6.1.1.11
   tRNA(Sec) + ATP + L-serine <=> L-seryl-tRNA(Sec) + diphosphate + AMP  (generic compartment 1)
   Genes: serS;lmo2747

97. mnxr168335, EC 2.7.14.1
   L-arginyl-[protein] + ATP <=> N(omega)-phospho-L-arginyl-[protein] + ADP  (generic compartment 1)
   Genes: mcsB;lmo0231

98. mnxr168384, EC 2.7.11.32
   N(tele)-phospho-L-histidyl/L-threonyl-[pyruvate, phosphate dikinase] + ADP <=> N(tele)-phospho-L-histidyl/O-phospho-L-threonyl-[pyruvate, phosphate dikinase] + AMP  (generic compartment 1)
   Genes: lmo1457 or lmo1866

99. mnxr168385, EC 2.7.4.27
   N(tele)-phospho-L-histidyl/L-threonyl-[pyruvate, phosphate dikinase] + diphosphate <=> N(tele)-phospho-L-histidyl/O-phospho-L-threonyl-[pyruvate, phosphate dikinase] + phosphate  (generic compartment 1)
   Genes: lmo1457 or lmo1866

100. mnxr168549, EC 2.7.4.6
   ATP + a 2'-deoxyribonucleoside 5'-diphosphate <=> ADP + a 2'-deoxyribonucleoside 5'-triphosphate  (generic compartment 1)
   Genes: ndk;lmo1929

101. mnxr166212, EC 2.7.7.31, 2.7.7.49, 2.7.7.7
   DNA(n) + a 2'-deoxyribonucleoside 5'-triphosphate <=> DNA(n+1) + diphosphate  (generic compartment 1)
   Genes: polC;lmo1320 or dinB;lmo1975

102. mnxr168911
   [HPr protein]-L-serine + ATP <=> [HPr protein]-O-phospho-L-serine + ADP  (generic compartment 1)
   Genes: hprK;lmo2483

103. mnxr168912
   [HPr protein]-L-serine + diphosphate <=> [HPr protein]-O-phospho-L-serine + phosphate  (generic compartment 1)
   Genes: hprK;lmo2483

104. mnxr168913, EC 2.7.11.1, 2.7.11.11, 2.7.11.12, 2.7.11.13, 2.7.11.17, 2.7.11.21, 2.7.11.22, 2.7.11.24, 2.7.11.25, 2.7.12.1, 2.7.12.2
   L-threonyl-[protein] + ATP <=> O-phospho-L-threonyl-[protein] + ADP  (generic compartment 1)
   Genes: rsbW;lmo0894

105. mnxr168975, EC 3.1.3.16
   L-threonyl-[protein] + phosphate <=> O-phospho-L-threonyl-[protein] + H2O  (generic compartment 1)
   Genes: stp;lmo1821

106. mnxr170128, EC 3.1.1.96
   glycyl-tRNA(Ala) + H2O <=> tRNA(Ala) + glycine  (generic compartment 1)
   Genes: dtd;lmo1522

107. mnxr165537, EC 6.1.1.7
   tRNA(Ala) + L-alanine + ATP <=> diphosphate + AMP + L-Alanyl-tRNA(Ala)  (generic compartment 1)
   Genes: alaS;lmo1504

108. mnxr165773, EC 6.1.1.14
   tRNA(Gly) + glycine + ATP <=> diphosphate + AMP + Glycyl-tRNA(Gly)  (generic compartment 1)
   Genes: glyQ;lmo1459 or glyS;lmo1458

109. mnxr166338, EC 1.4.4.2
   N(6)-lipoyl-L-lysyl-[glycine-cleavage complex H protein] + glycine <=> (R)-N(6)-(S(8)-aminomethyldihydrolipoyl)-L-lysyl-[glycine-cleavage complex H protein] + CO2  (generic compartment 1)
   Genes: gcvPA;lmo1349 or gcvPB;lmo1350

110. mnxr170284, EC 3.1.1.29
   tRNA + an N-acyl-L-amino acid <=> N-acyl-L-alpha-aminoacyl-tRNA + H2O  (generic compartment 1)
   Genes: pth;lmo0213

111. mnxr170432, EC 6.2.1.54
   holo-[D-alanyl-carrier protein] + D-alanine + ATP <=> D-alanyl-[D-alanyl-carrier protein] + diphosphate + AMP  (generic compartment 1)
   Genes: dltA;lmo0974

112. mnxr171052
   cytidine(34) in elongator tRNA(Met) + acetate + ATP <=> N(4)-acetylcytidine(34) in elongator tRNA(Met) + diphosphate + AMP  (generic compartment 1)
   Genes: tmcAL;lmo2049

113. mnxr194631, EC 4.2.99.18
   phospho-5'-(DNA) + (DNA)-3'-(deoxyribonucleoside 5'-phosphate)-(2,3-dehydro-2,3-deoxyribose 5'-phosphate) <=> (DNA)-(deoxyribonucleoside 5'-phosphate)-(deoxyribose 5'-phosphate)-(deoxyribonucleoside 5'-phosphate)  (generic compartment 1)
   Genes: mutM;fpg;lmo1564

114. reac80699395
   [protein]-peptidylproline (omega=0) <=> [protein]-peptidylproline (omega=180)  (generic compartment 1)
   Genes: prsA1;lmo1444 or prsA2;lmo2219 or tig;lmo1267